One subsystem of SRR9205578.asm1 (Gibbons-Lab/2021_microbiome_course_data), a genome-scale metabolic model of an organism or community that the file does not name: 3 reactions.
The model file names no subsystems; reactions are grouped by the subsystem or pathway that their identifiers have in BiGG, VMH, KEGG or MetaCyc, so a group may be only a fragment of its pathway.

1. Acetamide transport, extracellular
   Acetamide [extracellular space] -> Acetamide [cytosol]
   MetaNetX MNXR95496

2. Release of biotin across the basolatral membrane
   Biotin [cytosol] <-> Biotin [extracellular space]
   Rhea 28458, 28459; MetaNetX MNXR96333

3. DH23t
   2,3-Dihydroxybenzoate [cytosol] + H+ [cytosol] -> 2,3-dihydroxybenzoate [extracellular space]

Subsystem: Transport of unknown mechanism